Fatty Acid Metabolism in an organism or community that the file does not name
Subsystem of BbovisT2Bo (maureencarey/paradigm), a genome-scale metabolic model of an organism or community that the file does not name. It holds 18 reactions and 5 genes.
The model file names no subsystems; reactions are grouped by the subsystem or pathway that their identifiers have in BiGG, VMH, KEGG or MetaCyc, so a group may be only a fragment of its pathway.

- Acetyl-CoA + 8 H+ + 3 Malonyl CoA C24H33N7O19P3S + 6 NADPH -> 3 CO2 + 4 CoA + 2 H2O + 6 NADP+ + Octanoate (n-C8:0) in the cytoplasm. Fatty acid synthase  n C80   lumped reaction (EC 2.3.1.85), encoded by BBOV_IV000490-t26_1-p1. MetaNetX MNXR99416.
- 3 H+ + Malonyl CoA C24H33N7O19P3S + 2 NADPH + Octanoate (n-C8:0) -> CO2 + CoA + Decanoate (n-C10:0) + H2O + 2 NADP+ in the cytoplasm. Fatty acid synthase  n C100 (EC 2.3.1.85), encoded by BBOV_IV000490-t26_1-p1. MetaNetX MNXR99382.
- Decanoate (n-C10:0) + 3 H+ + Malonyl CoA C24H33N7O19P3S + 2 NADPH -> CO2 + CoA + Dodecanoate (n-C12:0) + H2O + 2 NADP+ in the cytoplasm. Fatty acid synthase  n C120 (EC 2.3.1.85), encoded by BBOV_IV000490-t26_1-p1. MetaNetX MNXR99386.
- Dodecanoate (n-C12:0) + 3 H+ + Malonyl CoA C24H33N7O19P3S + 2 NADPH -> CO2 + CoA + H2O + 2 NADP+ + Tetradecanoate (n-C14:0) in the cytoplasm. Fatty acid synthase  n C140 (EC 2.3.1.85), encoded by BBOV_IV000490-t26_1-p1. MetaNetX MNXR99390.
- 3 H+ + Malonyl CoA C24H33N7O19P3S + 2 NADPH + Tetradecanoate (n-C14:0) -> CO2 + CoA + H2O + Hexadecanoate (n-C16:0) + 2 NADP+ in the cytoplasm. Fatty acid synthase  n C160 (EC 2.3.1.85), encoded by BBOV_IV000490-t26_1-p1. MetaNetX MNXR99396.
- 3 H+ + Hexadecanoate (n-C16:0) + Malonyl CoA C24H33N7O19P3S + 2 NADPH -> CO2 + CoA + H2O + 2 NADP+ + Octadecanoate (n-C18:0) in the cytoplasm. Fatty acid synthase  n C180 (EC 2.3.1.85), encoded by BBOV_IV000490-t26_1-p1. MetaNetX MNXR99402.
- 9 H+ + 3 Malonyl CoA C24H33N7O19P3S + 6 NADPH + Octadecanoate (n-C18:0) -> 3 CO2 + 3 CoA + 3 H2O + 6 NADP+ + Tetracosanoate n C240 in the cytoplasm. Fatty acid synthase  n C240   lumped reaction, encoded by BBOV_III001830-t26_1-p1. MetaNetX MNXR99410.
- 3 H+ + Malonyl CoA C24H33N7O19P3S + 2 NADPH + Tetracosanoate n C240 -> CO2 + CoA + H2O + Hexacosanoate n C260 + 2 NADP+ in the cytoplasm. Fatty acid synthase  n C260, encoded by BBOV_III001830-t26_1-p1. MetaNetX MNXR99411.
- Acyl carrier protein + ATP + Octadecanoate (n-C18:0) -> AMP + H+ + Octadecanoyl-ACP (n-C18:0ACP) + Diphosphate in the cytoplasm. Long-chain-fatty-acid-[acyl-carrier-protein] ligase (18:0) (EC 6.2.1.20), encoded by BBOV_III010400-t26_1-p1. MetaNetX MNXR95145.
- Acyl carrier protein + ATP + Hexadecanoate (n-C16:0) -> AMP + H+ + Palmitoyl-ACP (n-C16:0ACP) + Diphosphate in the cytoplasm. Long-chain-fatty-acid-[acyl-carrier-protein] ligase (16:0) (EC 6.2.1.20), encoded by BBOV_III010400-t26_1-p1. MetaNetX MNXR95142.
- Acyl carrier protein + ATP + Tetradecanoate (n-C14:0) -> AMP + H+ + Myristoyl-ACP (n-C14:0ACP) + Diphosphate in the cytoplasm. Long-chain-fatty-acid-[acyl-carrier-protein] ligase (14:0) (EC 6.2.1.20), encoded by BBOV_III010400-t26_1-p1. MetaNetX MNXR95138.
- ATP + CoA + Dodecanoate (n-C12:0) -> AMP + Dodecanoyl-CoA (n-C12:0CoA) + Diphosphate in the cytoplasm. Long-Chain-Fatty-Acid Coenzyme A Ligase, no gene assigned.
- ATP + Coniferonic acid (18:4(5Z,9Z,12Z,15Z)) + CoA -> AMP + Coniferonyl-coa + H+ + Diphosphate in the cytoplasm. Coniferonic acid:CoA ligase (AMP-forming), encoded by BBOV_IV000960-t26_1-p1. MetaNetX MNXR96442.
- ATP + CoA + Tetradecenoate (n-C14:1) -> AMP + Diphosphate + Tetradecenoyl-CoA (n-C14:1CoA) in the cytoplasm. Fatty acid  CoA ligase  tetradecenoate (EC 6.2.1.3), encoded by BBOV_III002500-t26_1-p1. MetaNetX MNXR99148.
- ATP + CoA + Pinolenic acid (18:3(5Z,9Z,12Z)) -> AMP + Pinolenyl-coa + Diphosphate in the cytoplasm. Pinolenic acid:CoA ligase (AMP-forming), encoded by BBOV_IV000960-t26_1-p1. MetaNetX MNXR102318.
- Acyl carrier protein + ATP + Octadecenoate (18:1(9Z)) -> AMP + H+ + Cis-octadec-9-enoyl-[acyl-carrier protein] ((9Z)-n-C18:1) + Diphosphate in the cytoplasm. Long-chain-fatty-acid-[acyl-carrier-protein] ligase (18:1(9Z)), encoded by BBOV_III010400-t26_1-p1. MetaNetX MNXR95137.
- Acyl carrier protein + ATP + Hexadecenoate (n-C16:1) -> AMP + H+ + Cis-hexadec-9-enoyl-[acyl-carrier protein] (n-C16:1) + Diphosphate in the cytoplasm. Long-chain-fatty-acid-[acyl-carrier-protein] ligase (16:1(9Z)), encoded by BBOV_III010400-t26_1-p1. MetaNetX MNXR95143.
- Acyl carrier protein + ATP + Octadecenoate (n-C18:1) -> AMP + H+ + Cis-octadec-11-enoyl-[acyl-carrier protein] (n-C18:1) + Diphosphate in the cytoplasm. Long-chain-fatty-acid-[acyl-carrier-protein] ligase (18:1(11Z)), encoded by BBOV_III010400-t26_1-p1. MetaNetX MNXR95144.